Methane metabolism in Pasteurella multocida 36950
Subsystem of Path2Models BMID000000140744, a genome-scale metabolic model of Pasteurella multocida 36950. It holds 30 reactions and 49 genes.
The model assigns no subsystems; reactions are grouped by the KEGG pathway of their KEGG reaction, so a group may be only a fragment of its pathway. Arrows are two-way because the pipeline did not curate directions.

- D-fructofuranose 1,6-bisphosphate(4-) <=> D-glyceraldehyde 3-phosphate + glycerone phosphate in the intracellular. D-fructose-1,6-bisphosphate D-glyceraldehyde-3-phosphate-lyase (glycerone-phosphate-forming) (EC 4.1.2.13), encoded by Pmu_14730 or Pmu_16210 or MetaCyc_GJSX_1455_MONOMER or MetaCyc_GJSX_1602_MONOMER or MetaCyc_GJSX_1917_MONOMER.
- H(+) + ADP + glycerone phosphate <=> ATP + glycerone in the intracellular. ATP:glycerone phosphotransferase (EC 2.7.1.29), encoded by Pmu_21310 or Pmu_21320.
- H(+) + D-fructofuranose 1,6-bisphosphate(4-) + ADP <=> ATP + beta-D-fructofuranose 6-phosphate(2-) in the intracellular. ATP:D-fructose-6-phosphate 1-phosphotransferase (EC 2.7.1.11), encoded by Pmu_12510 or Pmu_02450 or Pmu_17360 or MetaCyc_GJSX_1237_MONOMER.
- H2O + D-fructofuranose 1,6-bisphosphate(4-) <=> beta-D-fructofuranose 6-phosphate(2-) + phosphate in the intracellular. D-Fructose-1,6-bisphosphate 1-phosphohydrolase (EC 3.1.3.11), encoded by Pmu_02450 or Pmu_17360 or Pmu_12510 or MetaCyc_GJSX_238_MONOMER.
- 2-oxoglutarate + O-phospho-L-serine <=> 3-phospho-hydroxypyruvate + L-glutamate in the intracellular. 3-Phosphoserine:2-oxoglutarate aminotransferase (EC 2.6.1.52), encoded by Pmu_09220 or MetaCyc_GJSX_908_MONOMER.
- H(+) + NADH(2-) + 3-phospho-hydroxypyruvate <=> 3-phospho-D-glycerate + NAD(+) in the intracellular. 3-Phospho-D-glycerate:NAD+ 2-oxidoreductase (EC 1.1.1.95), encoded by Pmu_21070 or MetaCyc_GJSX_2083_MONOMER.
- 3-phospho-D-glycerate <=> 2-phospho-D-glycerate in the intracellular. 2-Phospho-D-glycerate 2,3-phosphomutase (EC 5.4.2.1, 5.4.2.4), encoded by Pmu_07010 or Pmu_17670 or MetaCyc_GJSX_1747_MONOMER.
- H2O + phosphoenolpyruvate <=> 2-phospho-D-glycerate in the intracellular. 2-phospho-D-glycerate hydro-lyase (phosphoenolpyruvate-forming) (EC 4.2.1.11), encoded by Pmu_14630 or MetaCyc_GJSX_1445_MONOMER.
- H(+) + 2-phospho-D-glycerate + ADP <=> D-glycerate + ATP in the intracellular. ATP:(R)-glycerate 2-phosphotransferase (EC 2.7.1.165, 2.7.1.31), encoded by MetaCyc_GJSX_2005_MONOMER.
- H(+) + NADH(2-) + oxaloacetate <=> NAD(+) + (S)-malate in the intracellular. (S)-malate:NAD+ oxidoreductase (EC 1.1.1.299, 1.1.1.37, 1.1.1.38), encoded by Pmu_06160.
- CoA + ATP + (S)-malate <=> (S)-malyl-CoA + ADP + phosphate in the intracellular. (S)-Malate:CoA ligase (ADP-forming) (EC 6.2.1.9), encoded by MetaCyc_GJSX_1012_MONOMER.
- acetyl-CoA(4-) + glyoxylate <=> (S)-malyl-CoA in the intracellular. (3S)-3-carboxy-3-hydroxypropanoyl-CoA glyoxylate-lyase (acetyl-CoA-forming) (EC 4.1.3.24), no gene assigned.
- formate + NAD(+) <=> NADH(2-) + CO(2) in the intracellular. Formate:NAD+ oxidoreductase (EC 1.2.1.2), encoded by Pmu_04690 or Pmu_04700 or Pmu_04710 or MetaCyc_GJSX_460_MONOMER or MetaCyc_GJSX_461_MONOMER.
- H(+) + oxaloacetate + phosphate <=> CO(2) + H2O + phosphoenolpyruvate in the intracellular. phosphate:oxaloacetate carboxy-lyase (adding phosphate;phosphoenolpyruvate-forming) (EC 4.1.1.31), encoded by Pmu_06120 or Pmu_18040.
- H(+) + CO(2) + reduced ferredoxin + acetyl-CoA(4-) <=> CoA + oxidized ferredoxin + pyruvate in the intracellular. pyruvate:ferredoxin 2-oxidoreductase (CoA-acetylating) (EC 1.2.7.-, 1.2.7.1), encoded by Pmu_09810 or Pmu_09820 or Pmu_09830 or Pmu_12450.
- H2O + pyruvate + ATP <=> 2 H(+) + AMP + phosphoenolpyruvate + phosphate in the intracellular. ATP:pyruvate,water phosphotransferase (EC 2.7.9.2), encoded by Pmu_07200.
- formate + NADP(+) <=> CO(2) + NADPH in the intracellular. formate:NADP+ oxidoreductase (EC 1.2.1.2, 1.2.1.43), encoded by Pmu_04690 or Pmu_04700 or Pmu_04710 or MetaCyc_GJSX_460_MONOMER or MetaCyc_GJSX_461_MONOMER.
- H(+) + NADH(2-) + formaldehyde <=> methanol + NAD(+) in the intracellular. methanol:NAD+ oxidoreductase (EC 1.1.1.244), encoded by Pmu_12910.
- hydrogen peroxide + formaldehyde <=> methanol + dioxygen in the intracellular. Methanol:oxygen oxidereductase (EC 1.1.3.13), encoded by Pmu_12910.
- 2 H(+) + 2 ferrocytochrome c + formaldehyde <=> methanol + 2 ferricytochrome c in the intracellular. methanol:ferricytochrome-c oxidoreductase (EC 1.1.2.7), encoded by Pmu_12910.
- H(+) + NADH(2-) + 3-sulfonatopyruvate(2-) <=> (R)-3-sulfolactate + NAD(+) in the intracellular. (R)-2-hydroxyacid:NAD+ oxidoreductase (EC 1.1.1.-, 1.1.1.272, 1.1.1.337), encoded by MetaCyc_GJSX_2133_MONOMER.
- H2O + O-phospho-L-serine <=> L-serine + phosphate in the intracellular. O-phospho-L-serine phosphohydrolase (EC 3.1.3.2, 3.1.3.26, 3.1.3.3, 3.1.3.8), encoded by Pmu_21220 or MetaCyc_GJSX_2098_MONOMER.
- (6R)-5,10-methylenetetrahydrofolate + H2O + glycine <=> L-serine + (6S)-5,6,7,8-tetrahydrofolate in the intracellular. 5,10-Methylenetetrahydrofolate:glycine hydroxymethyltransferase (EC 2.1.2.1), encoded by Pmu_10840 or MetaCyc_GJSX_1070_MONOMER.
- H2O + glycine + 5,10-methylenetetrahydromethanopterin(3-) <=> L-serine + 5,6,7,8-tetrahydromethanopterin(3-) in the intracellular. 5,10-methylenetetrahydromethanopterin:glycine hydroxymethyltransferase (EC 2.1.2.-, 2.1.2.1), encoded by Pmu_10840.
- L-serine + glyoxylate <=> glycine + 3-hydroxypyruvate in the intracellular. L-Serine:glyoxylate aminotransferase (EC 2.6.1.45), encoded by Pmu_10840.
- CoA + acetyl phosphate(2-) <=> acetyl-CoA(4-) + phosphate in the intracellular. acetyl-CoA:phosphate acetyltransferase (EC 2.3.1.8), encoded by Pmu_07710 or MetaCyc_GJSX_761_MONOMER.
- diphosphate(3-) + AMP + acetyl-CoA(4-) <=> CoA + acetate + ATP in the intracellular. Acetate:CoA ligase (AMP-forming) (EC 6.2.1.1), encoded by Pmu_07620 or MetaCyc_GJSX_752_MONOMER.
- acetyl phosphate(2-) + ADP <=> acetate + ATP in the intracellular. ATP:acetate phosphotransferase (EC 2.7.2.1, 2.7.2.15), encoded by Pmu_07700 or MetaCyc_GJSX_760_MONOMER.
- formaldehyde + glutathione <=> S-(hydroxymethyl)glutathione(1-) in the intracellular. S-(hydroxymethyl)glutathione synthase (EC 4.4.1.22), no gene assigned.
- H(+) + GMP(3-) + F420-0(2-) <=> 7,8-didemethyl-8-hydroxy-5-deazariboflavin + L-lactyl-2-diphospho-5'-guanosine in the intracellular. (2S)-lactyl-2-diphospho-5'-guanosine:7,8-didemethyl-8-hydroxy-5-deazariboflavin lactylphosphotransferase (EC 2.7.8.28), encoded by MetaCyc_GJSX_683_MONOMER.